Arginine and proline metabolism in Mycobacterium sp. (strain KMS)
Subsystem of Path2Models BMID000000141926, a genome-scale metabolic model of Mycobacterium sp. (strain KMS). It holds 56 reactions and 140 genes.
The model assigns no subsystems; reactions are grouped by the KEGG pathway of their KEGG reaction, so a group may be only a fragment of its pathway. Arrows are two-way because the pipeline did not curate directions.

reaction | equation | compartment | EC | gene rule | PMID
MNXR32767_i: L-Glutamate:ammonia ligase (ADP-forming) | H(+) + L-glutamine zwitterion + ADP + phosphate ⇌ NH4(+) + ATP + L-glutamate | intracellular | 6.3.1.2 | Mkms_0243 or Mkms_0523 or Mkms_0887 or Mkms_2103 or Mkms_2798 or Mkms_3382 or Mkms_3390 or Mkms_4981 or Mkms_5433 or MetaCyc_GH4X_246_MONOMER or MetaCyc_GH4X_2815_MONOMER or MetaCyc_GH4X_527_MONOMER or MetaCyc_GH4X_892_MONOMER or MetaCyc_GH4X_2116_MONOMER or MetaCyc_GH4X_3407_MONOMER or MetaCyc_GH4X_3415_MONOMER or MetaCyc_GH4X_5031_MONOMER or MetaCyc_GH4X_5490_MONOMER | -
MNXR32818_i: L-glutamate:NAD+ oxidoreductase (deaminating) | H2O + NAD(+) + L-glutamate ⇌ H(+) + NADH(2-) + NH4(+) + 2-oxoglutarate | intracellular | 1.4.1.2, 1.4.1.3, 1.4.1.4 | Mkms_3687 or Mkms_4353 or Mkms_3102 or Mkms_3103 or Mkms_5153 or Mkms_5154 or MetaCyc_GH4X_3718_MONOMER | -
MNXR33333_i: L-Glutamate:NADP+ oxidoreductase (deaminating) | H2O + NADP(+) + L-glutamate ⇌ H(+) + NH4(+) + 2-oxoglutarate + NADPH | intracellular | 1.4.1.13, 1.4.1.2, 1.4.1.3, 1.4.1.4 | Mkms_4353 or Mkms_3102 or Mkms_3103 or Mkms_3687 or Mkms_5153 or Mkms_5154 or MetaCyc_GH4X_5005_MONOMER or MetaCyc_GH4X_4394_MONOMER or MetaCyc_GH4X_5033_MONOMER or MetaCyc_GH4X_5034_MONOMER | -
MNXR30610_i: N2-Acetyl-L-ornithine:2-oxoglutarate aminotransferase | 2-oxoglutarate + N(2)-acetyl-L-ornithine zwitterion ⇌ 2-acetamido-5-oxopentanoate + L-glutamate | intracellular | 2.6.1.11 | Mkms_3013 or MetaCyc_GH4X_3034_MONOMER or MetaCyc_GH4X_4627_MONOMER | -
MNXR571_i: N-acetyl-L-glutamate-5-semialdehyde:NADP+ 5-oxidoreductase (phosphrylating) | H(+) + N-acetyl-L-gamma-glutamyl phosphate(3-) + NADPH ⇌ 2-acetamido-5-oxopentanoate + NADP(+) + phosphate | intracellular | 1.2.1.38 | Mkms_3016 or MetaCyc_GH4X_3037_MONOMER | -
MNXR32829_i: (S)-1-pyrroline-5-carboxylate:NADP+ oxidoreductase | 2 H2O + (S)-1-pyrroline-5-carboxylate + NADP(+) ⇌ H(+) + NADPH + L-glutamate | intracellular | 1.5.1.12 | Mkms_4101 or MetaCyc_GH4X_4140_MONOMER | -
MNXR32068_i: (S)-1-pyrroline-5-carboxylate:NAD+ oxidoreductase | 2 H2O + (S)-1-pyrroline-5-carboxylate + NAD(+) ⇌ H(+) + NADH(2-) + L-glutamate | intracellular | 1.5.1.-, 1.5.1.12 | Mkms_4101 | -
MNXR30582_i: acetyl-CoA:L-glutamate N-acetyltransferase | H(+) + CoA + N-acetyl-L-glutamate(2-) ⇌ acetyl-CoA(4-) + L-glutamate | intracellular | 2.1.4.1, 2.3.1.1 | Mkms_2168 or Mkms_3015 or MetaCyc_GH4X_2181_MONOMER | -
MNXR33559_i: N2-Acetyl-L-ornithine:L-glutamate N-acetyltransferase | L-ornithinium(1+) + N-acetyl-L-glutamate(2-) ⇌ N(2)-acetyl-L-ornithine zwitterion + L-glutamate | intracellular | 2.3.1.35 | Mkms_3015 or MetaCyc_GH4X_3036_MONOMER | -
MNXR437_i: N2-Acetyl-L-ornithine amidohydrolase | H2O + N(2)-acetyl-L-ornithine zwitterion ⇌ L-ornithinium(1+) + acetate | intracellular | 3.5.1.14, 3.5.1.16 | Mkms_3015 | -
MNXR3940_i: Carbamoyl-phosphate:L-ornithine carbamoyltransferase | H(+) + L-citrulline zwitterion + phosphate ⇌ L-ornithinium(1+) + carbamoyl phosphate(2-) | intracellular | 2.1.3.3 | Mkms_3012 or MetaCyc_GH4X_3033_MONOMER | -
MNXR32762_i: L-Ornithine:2-oxo-acid aminotransferase | L-ornithinium(1+) + 2-oxoglutarate ⇌ L-glutamic 5-semialdehyde zwitterion + L-glutamate | intracellular | 2.6.1.13 | Mkms_1010 or MetaCyc_GH4X_1018_MONOMER | -
MNXR32297_i: L-Glutamate 5-semialdehyde:NAD+ oxidoreductase | H2O + L-glutamic 5-semialdehyde zwitterion + NAD(+) ⇌ 2 H(+) + NADH(2-) + L-glutamate | intracellular | 1.5.1.12 | Mkms_4101 | -
MNXR32778_i: ATP:L-glutamate 5-phosphotransferase | ATP + L-glutamate ⇌ L-gamma-glutamyl phosphate(2-) + ADP | intracellular | 2.7.2.11 | Mkms_3620 or MetaCyc_GH4X_3649_MONOMER | -
MNXR2454_i: L-glutamate-5-semialdehyde:NADP+ 5-oxidoreductase (phosphorylating) | H(+) + L-gamma-glutamyl phosphate(2-) + NADPH ⇌ L-glutamic 5-semialdehyde zwitterion + NADP(+) + phosphate | intracellular | 1.2.1.41 | Mkms_3611 or MetaCyc_GH4X_3640_MONOMER | -
MNXR2453_i: R03314 | H(+) + H2O + (S)-1-pyrroline-5-carboxylate ⇌ L-glutamic 5-semialdehyde zwitterion | intracellular | - | - | -
MNXR55820_i: L-Proline:NADP+ 5-oxidoreductase | 2 H(+) + (S)-1-pyrroline-5-carboxylate + NADPH ⇌ L-proline + NADP(+) | intracellular | 1.5.1.2 | Mkms_0681 or Mkms_4100 or MetaCyc_GH4X_685_MONOMER | -
MNXR3012_i: trans-4-Hydroxy-L-proline:NADP+ 5-oxidoreductase | H(+) + H(+) + NADPH + 1-pyrroline-3-hydroxy-5-carboxylate ⇌ NADP(+) + trans-4-hydroxy-L-proline zwitterion | intracellular | 1.5.1.12, 1.5.1.2 | Mkms_0681 | -
MNXR3011_i: trans-4-Hydroxy-L-proline:NAD+ 5-oxidoreductase | H(+) + H(+) + NADH(2-) + 1-pyrroline-3-hydroxy-5-carboxylate ⇌ NAD(+) + trans-4-hydroxy-L-proline zwitterion | intracellular | 1.5.1.12, 1.5.1.2 | Mkms_0681 | -
MNXR59472_i: trans-4-Hydroxy-L-proline:(acceptor) oxidoreductase | H(+) + FADH2 + 1-pyrroline-3-hydroxy-5-carboxylate ⇌ trans-4-hydroxy-L-proline zwitterion + FAD | intracellular | 1.5.-.-, 1.5.1.12, 1.5.99.8 | Mkms_0681 | -
MNXR4062_i: L-Proline:NAD+ 5-oxidoreductase | H(+) + H(+) + NADH(2-) + (S)-1-pyrroline-5-carboxylate ⇌ L-proline + NAD(+) | intracellular | 1.5.1.2, 1.5.99.8 | Mkms_0681 or Mkms_4100 | -
MNXR26532_i: L-1-Pyrroline-3-hydroxy-5-carboxylate:NAD+ oxidoreductase | 2 H2O + NAD(+) + 1-pyrroline-3-hydroxy-5-carboxylate ⇌ H(+) + NADH(2-) + 4-hydroxy-L-glutamate(1-) | intracellular | 1.5.1.-, 1.5.1.12 | Mkms_4101 or MetaCyc_GH4X_4140_MONOMER | -
MNXR26535_i: L-1-Pyrroline-3-hydroxy-5-carboxylate:NADP+ oxidoreductase | 2 H2O + NADP(+) + 1-pyrroline-3-hydroxy-5-carboxylate ⇌ H(+) + 4-hydroxy-L-glutamate(1-) + NADPH | intracellular | 1.5.1.12 | Mkms_4101 | -
MNXR54919_i: L-erythro-4-Hydroxyglutamate:NAD+ oxidoreductase | H2O + L-4-hydroxyglutamate semialdehyde + NAD(+) ⇌ 2 H(+) + NADH(2-) + 4-hydroxy-L-glutamate(1-) | intracellular | 1.5.1.12, 1.5.99.8 | Mkms_4101 or Mkms_4100 | -
MNXR337_i: 4-aminobutanal:NAD+ 1-oxidoreductase | H2O + 4-ammoniobutanal + NAD(+) ⇌ 2 H(+) + NADH(2-) + 4-aminobutanoate | intracellular | 1.2.1.-, 1.2.1.19, 1.2.1.3 | Mkms_0099 or Mkms_0640 or Mkms_1287 or Mkms_4482 or Mkms_4666 or MetaCyc_GH4X_2337_MONOMER | -
MNXR14923_i: 4-Aminobutyraldehyde:NAD+ oxidoreductase | H2O + 4-ammoniobutanal + NADP(+) ⇌ 2 H(+) + 4-aminobutanoate + NADPH | intracellular | 1.2.1.3 | Mkms_0099 or Mkms_0640 or Mkms_1287 or Mkms_4482 or Mkms_4666 | -
MNXR2848_i: 4-Guanidinobutanoate amidinohydrolase | urea + 4-aminobutanoate ⇌ 4-guanidinobutanoic acid zwitterion + H2O | intracellular | 3.5.3.7 | MetaCyc_GH4X_3106_MONOMER | -
MNXR55041_i: 4-Guanidinobutanamide amidohydrolase | H2O + 4-guanidiniumylbutanamide(1+) ⇌ 4-guanidinobutanoic acid zwitterion + NH4(+) | intracellular | 3.5.1.4 | Mkms_2041 or Mkms_2749 or Mkms_3514 or Mkms_5239 or MetaCyc_GH4X_2825_MONOMER or MetaCyc_GH4X_5439_MONOMER or MetaCyc_GH4X_1899_MONOMER or MetaCyc_GH4X_2054_MONOMER or MetaCyc_GH4X_2766_MONOMER or MetaCyc_GH4X_3543_MONOMER or MetaCyc_GH4X_5295_MONOMER | -
MNXR5297_i: Urea amidohydrolase | 2 H(+) + urea + H2O ⇌ CO(2) + 2 NH4(+) | intracellular | 3.5.1.5 | Mkms_2849 or Mkms_2850 or Mkms_2851 or MetaCyc_GH4X_2866_MONOMER or MetaCyc_GH4X_2867_MONOMER or MetaCyc_GH4X_2868_MONOMER | -
MNXR681_i: urea-1-carboxylate amidohydrolase | 3 H(+) + urea-1-carboxylate + H2O ⇌ 2 CO(2) + 2 NH4(+) | intracellular | 3.5.1.54 | Mkms_1888 or MetaCyc_GH4X_281_MONOMER or MetaCyc_GH4X_1898_MONOMER | -
MNXR6370_i: Carbon-dioxide:ammonia ligase (ADP-forming,carbamate-phosphorylating) | 3 H(+) + carbamoyl phosphate(2-) + 2 ADP + phosphate ⇌ CO(2) + NH4(+) + H2O + 2 ATP | intracellular | 6.3.4.16 | MetaCyc_GH4X_1314_MONOMER or MetaCyc_GH4X_3289_MONOMER or MetaCyc_GH4X_3735_MONOMER | -
MNXR1064_i: ATP:carbamate phosphotransferase | 2 H(+) + carbamoyl phosphate(2-) + ADP ⇌ CO(2) + NH4(+) + ATP | intracellular | 2.7.2.2 | - | -
MNXR778_i: L-arginine carboxy-lyase (agmatine-forming) | H(+) + L-argininium(1+) ⇌ CO(2) + agmatinium(2+) | intracellular | 4.1.1.19 | MetaCyc_GH4X_243_MONOMER | -
MNXR558_i: Agmatine amidinohydrolase | H2O + agmatinium(2+) ⇌ urea + putrescine | intracellular | 3.5.3.11 | Mkms_1872 or Mkms_2303 or Mkms_2778 or Mkms_3083 or Mkms_3345 or Mkms_5372 or MetaCyc_GH4X_3370_MONOMER or MetaCyc_GH4X_5429_MONOMER or MetaCyc_GH4X_1883_MONOMER or MetaCyc_GH4X_2320_MONOMER or MetaCyc_GH4X_2795_MONOMER or MetaCyc_GH4X_3106_MONOMER | -
MNXR4892_i: S-adenosylmethioninamine:putrescine 3-aminopropyltransferase | H(+) + spermidine(3+) + 5'-S-methyl-5'-thioadenosine ⇌ putrescine + S-adenosylmethioninaminium | intracellular | 2.5.1.16 | Mkms_1928 or MetaCyc_GH4X_1939_MONOMER | -
MNXR4895_i: S-adenosylmethioninamine:spermidine 3-aminopropyltransferase | H(+) + 5'-S-methyl-5'-thioadenosine + spermine(4+) ⇌ spermidine(3+) + S-adenosylmethioninaminium | intracellular | 2.5.1.16, 2.5.1.22 | Mkms_1928 | -
MNXR484_i: S-adenosyl-L-methionine carboxy-lyase [(5-deoxy-5-adenosyl)(3-aminopropyl)methylsulfonium-forming] | H(+) + S-adenosyl-L-methionine ⇌ CO(2) + S-adenosylmethioninaminium | intracellular | 4.1.1.50 | - | -
MNXR5599_i: L-Arginine:oxygen 2-oxidoreductase (decarboxylating) | dioxygen + L-argininium(1+) ⇌ CO(2) + H2O + 4-guanidiniumylbutanamide(1+) | intracellular | 1.13.12.1 | - | -
MNXR4517_i: Putrescine:oxygen oxidoreductase (deaminating) | NH4(+) + hydrogen peroxide + 4-ammoniobutanal ⇌ putrescine + H2O + dioxygen | intracellular | 1.4.3.10, 1.4.3.22, 1.4.3.6 | MetaCyc_GH4X_2059_MONOMER | -
MNXR55048_i: N-Acetylputrescine:oxygen oxidoreductase(deaminating)(flavin-containing) | H(+) + NH4(+) + 4-acetamidobutanal + hydrogen peroxide ⇌ H(+) + N-acetylputrescinium + H2O + dioxygen | intracellular | 1.4.3.4 | Mkms_1580 or MetaCyc_GH4X_2059_MONOMER or MetaCyc_GH4X_1589_MONOMER | -
MNXR7577_i: L-Arginine,NADPH:oxygen oxidoreductase (nitric-oxide-forming) | 4 H2O + 2 L-citrulline zwitterion + 2 nitric oxide + 3 NADP(+) ⇌ H(+) + 4 dioxygen + 3 NADPH + 2 L-argininium(1+) | intracellular | 1.14.13.165, 1.14.13.39 | Mkms_4362 | -
MNXR782_i: 2-(Nomega-L-arginino)succinate arginine-lyase (fumarate-forming) | L-argininium(1+) + fumarate(2-) ⇌ (N(omega)-L-arginino)succinate(1-) | intracellular | 4.3.2.1 | Mkms_3009 or MetaCyc_GH4X_3030_MONOMER | -
MNXR783_i: L-Citrulline:L-aspartate ligase (AMP-forming) | H(+) + diphosphate(3-) + AMP + (N(omega)-L-arginino)succinate(1-) ⇌ L-citrulline zwitterion + ATP + L-aspartate(1-) | intracellular | 6.3.4.5 | Mkms_3010 or MetaCyc_GH4X_3031_MONOMER | -
MNXR777_i: L-Arginine iminohydrolase | H2O + L-argininium(1+) ⇌ NH4(+) + L-citrulline zwitterion | intracellular | 3.5.3.15, 3.5.3.6 | Mkms_4362 or MetaCyc_GH4X_4403_MONOMER | -
MNXR5481_i: Creatinine iminohydrolase | H(+) + creatinine + H2O ⇌ NH4(+) + N-methylhydantoin | intracellular | 3.5.4.1, 3.5.4.21 | Mkms_3674 | -
MNXR6117_i: N-Methylimidazolidine-2,4-dione amidohydrolase (ATP-hydrolysing) | 2 H(+) + N-carbamoylsarcosinate + ADP + phosphate ⇌ N-methylhydantoin + 2 H2O + ATP | intracellular | 3.5.2.14 | Mkms_5330 | -
MNXR32746_i: L-Glutamine amidohydrolase | H2O + L-glutamine zwitterion ⇌ NH4(+) + L-glutamate | intracellular | 1.4.1.13, 1.4.7.1, 3.5.1.2, 3.5.1.38, 4.3.3.6, 6.3.5.4, 6.3.5.5 | Mkms_0243 or Mkms_0523 or Mkms_0887 or Mkms_2103 or Mkms_2798 or Mkms_3382 or Mkms_3390 or Mkms_4981 or Mkms_5433 or MetaCyc_GH4X_555_MONOMER or MetaCyc_GH4X_1314_MONOMER or MetaCyc_GH4X_2312_MONOMER or MetaCyc_GH4X_3177_MONOMER or MetaCyc_GH4X_3289_MONOMER or MetaCyc_GH4X_3735_MONOMER or MetaCyc_GH4X_5005_MONOMER or MetaCyc_GH4X_5414_MONOMER or MetaCyc_GH4X_2114_MONOMER or MetaCyc_GH4X_2430_MONOMER or MetaCyc_GH4X_2431_MONOMER or MetaCyc_GH4X_3386_MONOMER or MetaCyc_GH4X_5033_MONOMER or MetaCyc_GH4X_5034_MONOMER | -
MNXR32288_i: putrescine:2-oxoglutarate aminotransferase | putrescine + 2-oxoglutarate ⇌ 4-ammoniobutanal + L-glutamate | intracellular | 2.6.1.29, 2.6.1.82 | MetaCyc_GH4X_3034_MONOMER | -
MNXR780_i: L-Arginine amidinohydrolase | H2O + L-argininium(1+) ⇌ L-ornithinium(1+) + urea | intracellular | 3.5.3.1 | - | -
MNXR5299_i: Urea:carbon-dioxide ligase (ADP-forming) | H(+) + urea-1-carboxylate + ADP + phosphate ⇌ urea + ATP + bicarbonate | intracellular | 6.3.4.6 | Mkms_1887 | -
MNXR7024_i: Creatine amidinohydrolase | H2O + creatine zwitterion ⇌ urea + sarcosine | intracellular | 3.5.3.3 | - | -
MNXR3689_i: N4-Acetylaminobutanal:NAD+ oxidoreductase | 2 H(+) + NADH(2-) + 4-acetamidobutanoate ⇌ 4-acetamidobutanal + H2O + NAD(+) | intracellular | 1.2.1.3 | Mkms_0099 or Mkms_0640 or Mkms_1287 or Mkms_4482 or Mkms_4666 or MetaCyc_GH4X_5693_MONOMER or MetaCyc_GH4X_102_MONOMER or MetaCyc_GH4X_209_MONOMER or MetaCyc_GH4X_230_MONOMER or MetaCyc_GH4X_630_MONOMER or MetaCyc_GH4X_1697_MONOMER or MetaCyc_GH4X_1839_MONOMER or MetaCyc_GH4X_1842_MONOMER or MetaCyc_GH4X_2067_MONOMER or MetaCyc_GH4X_2604_MONOMER or MetaCyc_GH4X_3783_MONOMER or MetaCyc_GH4X_3825_MONOMER or MetaCyc_GH4X_4525_MONOMER or MetaCyc_GH4X_4713_MONOMER or MetaCyc_GH4X_4917_MONOMER or MetaCyc_GH4X_644_MONOMER or MetaCyc_GH4X_1673_MONOMER or MetaCyc_GH4X_5681_MONOMER | -
MNXR4831_i: N-succinyl-L-glutamate 5-semialdehyde:NAD+ oxidoreductase | 2 H(+) + NADH(2-) + N-(3-carboxylatopropanoyl)-L-glutamate(3-) ⇌ N-succinyl-L-glutamic 5-semialdehyde(2-) + H2O + NAD(+) | intracellular | 1.2.1.71 | MetaCyc_GH4X_5693_MONOMER or MetaCyc_GH4X_102_MONOMER or MetaCyc_GH4X_209_MONOMER or MetaCyc_GH4X_230_MONOMER or MetaCyc_GH4X_630_MONOMER or MetaCyc_GH4X_1697_MONOMER or MetaCyc_GH4X_1839_MONOMER or MetaCyc_GH4X_1842_MONOMER or MetaCyc_GH4X_2067_MONOMER or MetaCyc_GH4X_2604_MONOMER or MetaCyc_GH4X_3783_MONOMER or MetaCyc_GH4X_3825_MONOMER or MetaCyc_GH4X_4525_MONOMER or MetaCyc_GH4X_4713_MONOMER or MetaCyc_GH4X_4917_MONOMER | -
MNXR56693_i: L-proline:(acceptor) oxidoreductase | H(+) + AH2 + (S)-1-pyrroline-5-carboxylate ⇌ L-proline + an oxidized electron acceptor | intracellular | 1.5.99.8 | Mkms_4100 or Mkms_0681 or MetaCyc_GH4X_4139_MONOMER | -
MNXR382_i: ATP:N-acetyl-L-glutamate 5-phosphotransferase | ATP + N-acetyl-L-glutamate(2-) ⇌ N-acetyl-L-gamma-glutamyl phosphate(3-) + ADP | intracellular | 2.7.2.8 | Mkms_3014 or MetaCyc_GH4X_3035_MONOMER | -
MNXR6028_i: Creatinine amidohydrolase | creatinine + H2O ⇌ creatine zwitterion | intracellular | 3.5.2.10 | Mkms_0883 or Mkms_1020 or MetaCyc_GH4X_888_MONOMER or MetaCyc_GH4X_1028_MONOMER | -

Genes: Mkms_2849, Mkms_2850, Mkms_2851, MetaCyc_GH4X_2866_MONOMER, MetaCyc_GH4X_2867_MONOMER, MetaCyc_GH4X_2868_MONOMER, Mkms_3010, MetaCyc_GH4X_3031_MONOMER, Mkms_3009, MetaCyc_GH4X_3030_MONOMER, Mkms_3687, Mkms_4353, Mkms_3102, Mkms_3103, Mkms_5153, Mkms_5154, MetaCyc_GH4X_3718_MONOMER, MetaCyc_GH4X_5005_MONOMER, MetaCyc_GH4X_4394_MONOMER, MetaCyc_GH4X_5033_MONOMER, MetaCyc_GH4X_5034_MONOMER, Mkms_0243, Mkms_0523, Mkms_0887, Mkms_2103, Mkms_2798, Mkms_3382, Mkms_3390, Mkms_4981, Mkms_5433, MetaCyc_GH4X_246_MONOMER, MetaCyc_GH4X_2815_MONOMER, MetaCyc_GH4X_527_MONOMER, MetaCyc_GH4X_892_MONOMER, MetaCyc_GH4X_2116_MONOMER, MetaCyc_GH4X_3407_MONOMER, MetaCyc_GH4X_3415_MONOMER, MetaCyc_GH4X_5031_MONOMER, MetaCyc_GH4X_5490_MONOMER, Mkms_4101, MetaCyc_GH4X_4140_MONOMER, Mkms_1928, MetaCyc_GH4X_1939_MONOMER, Mkms_3012, MetaCyc_GH4X_3033_MONOMER, Mkms_2168, Mkms_3015, MetaCyc_GH4X_2181_MONOMER, Mkms_3014, MetaCyc_GH4X_3035_MONOMER, Mkms_3016, MetaCyc_GH4X_3037_MONOMER, Mkms_3013, MetaCyc_GH4X_3034_MONOMER, MetaCyc_GH4X_4627_MONOMER, MetaCyc_GH4X_3036_MONOMER, Mkms_1010, MetaCyc_GH4X_1018_MONOMER, Mkms_0681, Mkms_4100, MetaCyc_GH4X_685_MONOMER, MetaCyc_GH4X_4139_MONOMER, Mkms_5330, Mkms_2041, Mkms_2749, Mkms_3514, Mkms_5239, MetaCyc_GH4X_2825_MONOMER, MetaCyc_GH4X_5439_MONOMER, MetaCyc_GH4X_1899_MONOMER, MetaCyc_GH4X_2054_MONOMER, MetaCyc_GH4X_2766_MONOMER, MetaCyc_GH4X_3543_MONOMER, MetaCyc_GH4X_5295_MONOMER, Mkms_1872, Mkms_2303, Mkms_2778, Mkms_3083, Mkms_3345, Mkms_5372, MetaCyc_GH4X_3370_MONOMER, MetaCyc_GH4X_5429_MONOMER, MetaCyc_GH4X_1883_MONOMER, MetaCyc_GH4X_2320_MONOMER, MetaCyc_GH4X_2795_MONOMER, MetaCyc_GH4X_3106_MONOMER, Mkms_3620, MetaCyc_GH4X_3649_MONOMER, Mkms_3611, MetaCyc_GH4X_3640_MONOMER, Mkms_0099, Mkms_0640, Mkms_1287, Mkms_4482, Mkms_4666, MetaCyc_GH4X_2337_MONOMER, Mkms_1580, MetaCyc_GH4X_2059_MONOMER, MetaCyc_GH4X_1589_MONOMER, MetaCyc_GH4X_5693_MONOMER, MetaCyc_GH4X_102_MONOMER, MetaCyc_GH4X_209_MONOMER, MetaCyc_GH4X_230_MONOMER, MetaCyc_GH4X_630_MONOMER, MetaCyc_GH4X_1697_MONOMER, MetaCyc_GH4X_1839_MONOMER, MetaCyc_GH4X_1842_MONOMER, MetaCyc_GH4X_2067_MONOMER, MetaCyc_GH4X_2604_MONOMER, MetaCyc_GH4X_3783_MONOMER, MetaCyc_GH4X_3825_MONOMER, MetaCyc_GH4X_4525_MONOMER, MetaCyc_GH4X_4713_MONOMER, MetaCyc_GH4X_4917_MONOMER, MetaCyc_GH4X_644_MONOMER, MetaCyc_GH4X_1673_MONOMER, MetaCyc_GH4X_5681_MONOMER, Mkms_1887, Mkms_1888, MetaCyc_GH4X_281_MONOMER, MetaCyc_GH4X_1898_MONOMER, Mkms_4362, MetaCyc_GH4X_4403_MONOMER, Mkms_0883, Mkms_1020, MetaCyc_GH4X_888_MONOMER, MetaCyc_GH4X_1028_MONOMER, Mkms_3674, MetaCyc_GH4X_555_MONOMER, MetaCyc_GH4X_1314_MONOMER, MetaCyc_GH4X_2312_MONOMER, MetaCyc_GH4X_3177_MONOMER, MetaCyc_GH4X_3289_MONOMER, MetaCyc_GH4X_3735_MONOMER, MetaCyc_GH4X_5414_MONOMER, MetaCyc_GH4X_2114_MONOMER, MetaCyc_GH4X_2430_MONOMER, MetaCyc_GH4X_2431_MONOMER, MetaCyc_GH4X_3386_MONOMER, MetaCyc_GH4X_243_MONOMER